A KEGG organism pathway
Organism: Mycobacterium tuberculosis 7199-99 (Prokaryotes > Bacteria > Actinomycetota > Mycobacterium)
The steps and any description are KEGG's general ones. This genome's genes are matched to them by orthology.
Only part of this genome's gene assignments is listed here. (part 2 of 2)

Reaction sequence 14
4) (1R,6R)-6-Hydroxy-2-succinylcyclohexa-2,4-diene-1-carboxylate => 2-Succinylbenzoate. 2-Succinylbenzoate + H2O <=> (1R,6R)-6-Hydroxy-2-succinylcyclohexa-2,4-diene-1-carboxylate (R04031, EC 4.2.1.113). Catalysed by o-succinylbenzoate synthase: MT7199_0567.
5) 2-Succinylbenzoate => 2-Succinylbenzoyl-CoA. ATP + 2-Succinylbenzoate + CoA <=> AMP + Diphosphate + 2-Succinylbenzoyl-CoA (R04030, EC 6.2.1.26). Catalysed by o-succinylbenzoate---CoA ligase: MT7199_0556.
6) 2-Succinylbenzoyl-CoA => 1,4-Dihydroxy-2-naphthoyl-CoA. 2-Succinylbenzoyl-CoA <=> 1,4-Dihydroxy-2-naphthoyl-CoA + H2O (R07263, EC 4.1.3.36). Catalysed by naphthoate synthase: MT7199_0562.
7) 1,4-Dihydroxy-2-naphthoyl-CoA => 1,4-Dihydroxy-2-naphthoate. 1,4-Dihydroxy-2-naphthoyl-CoA + H2O <=> 1,4-Dihydroxy-2-naphthoate + CoA (R07262, EC 3.1.2.28). Catalysed by 1,4-dihydroxy-2-naphthoyl-CoA hydrolase: MT7199_1873.
8) 1,4-Dihydroxy-2-naphthoate + all-trans-Polyprenyl diphosphate => Demethylmenaquinol. all-trans-Polyprenyl diphosphate + 1,4-Dihydroxy-2-naphthoate <=> Demethylmenaquinol + Diphosphate + CO2 (R10757, EC 2.5.1.74). Catalysed by 1,4-dihydroxy-2-naphthoate polyprenyltransferase: MT7199_0548.
9) Demethylmenaquinol => Menaquinol. Demethylmenaquinol + S-Adenosyl-L-methionine <=> Menaquinol + S-Adenosyl-L-homocysteine (R09736, EC 2.1.1.163). Catalysed by demethylmenaquinone methyltransferase / 2-methoxy-6-polyprenyl-1,4-benzoquinol methylase: menH (MT7199_0572).

Reaction sequence 15 (genes listed for only part of it)
1) GTP => 2,5-Diamino-6-(5-phospho-D-ribosylamino)pyrimidin-4(3H)-one. Reaction R00425 (MT7199_1446, MT7199_1966), as in step 1 of reaction sequence 13.
2) 2,5-Diamino-6-(5-phospho-D-ribosylamino)pyrimidin-4(3H)-one => Dihydroneopterin phosphate. Reaction R11072.
3) Dihydroneopterin phosphate => 7,8-Dihydroneopterin. Reaction R04621.
4) 7,8-Dihydroneopterin => 6-(Hydroxymethyl)-7,8-dihydropterin. 7,8-Dihydroneopterin <=> Glycolaldehyde + 6-(Hydroxymethyl)-7,8-dihydropterin (R03504, EC 4.1.2.25). Catalysed by 7,8-dihydroneopterin aldolase/epimerase/oxygenase: MT7199_3670.
5) 6-(Hydroxymethyl)-7,8-dihydropterin => 6-Hydroxymethyl-7,8-dihydropterin diphosphate. ATP + 6-(Hydroxymethyl)-7,8-dihydropterin <=> AMP + 6-Hydroxymethyl-7,8-dihydropterin diphosphate (R03503, EC 2.7.6.3). Catalysed by 2-amino-4-hydroxy-6-hydroxymethyldihydropteridine diphosphokinase: MT7199_3669.
6) From the product of step 4: 6-(Hydroxymethyl)-7,8-dihydropterin => Dihydropteroate. 6-(Hydroxymethyl)-7,8-dihydropterin + 4-Aminobenzoate <=> Dihydropteroate + H2O (R03066, EC 2.5.1.15). Catalysed by dihydropteroate synthase: MT7199_1236, MT7199_3671.
7) From the product of step 5: 6-Hydroxymethyl-7,8-dihydropterin diphosphate => Dihydropteroate. 6-Hydroxymethyl-7,8-dihydropterin diphosphate + 4-Aminobenzoate <=> Diphosphate + Dihydropteroate (R03067, EC 2.5.1.15). Catalysed by dihydropteroate synthase: MT7199_1236, MT7199_3671.
8) Dihydropteroate => Dihydrofolate. ATP + Dihydropteroate + L-Glutamate <=> ADP + Orthophosphate + Dihydrofolate (R02237, EC 6.3.2.12, 6.3.2.17). Catalysed by dihydrofolate synthase / folylpolyglutamate synthase: folC (MT7199_2480).
9) Dihydrofolate <=> Tetrahydrofolate. Tetrahydrofolate + NAD+ <=> Dihydrofolate + NADH + H+ (R00936, EC 1.5.1.3). Catalysed by dihydrofolate reductase: MT7199_2796. Alternatively: Tetrahydrofolate + NADP+ <=> Dihydrofolate + NADPH + H+ (R00939, EC 1.5.1.3). Catalysed by dihydrofolate reductase: MT7199_2796.

Reaction sequence 16
1) L-Glutamine => Carbamoyl phosphate. 2 ATP + L-Glutamine + HCO3- + H2O <=> 2 ADP + Orthophosphate + L-Glutamate + Carbamoyl phosphate (R00575, EC 6.3.5.5). Catalysed by carbamoyl-phosphate synthase large subunit: MT7199_1414; carbamoyl-phosphate synthase small subunit: MT7199_1413.
2) Carbamoyl phosphate => N-Carbamoyl-L-aspartate. Carbamoyl phosphate + L-Aspartate <=> Orthophosphate + N-Carbamoyl-L-aspartate (R01397, EC 2.1.3.2). Catalysed by aspartate carbamoyltransferase catalytic subunit: MT7199_1410.
3) N-Carbamoyl-L-aspartate => (S)-Dihydroorotate. (S)-Dihydroorotate + H2O <=> N-Carbamoyl-L-aspartate (R01993, EC 3.5.2.3). Catalysed by dihydroorotase: MT7199_1411.
4) (S)-Dihydroorotate => Orotate. (S)-Dihydroorotate + Quinone <=> Orotate + Hydroquinone (R01868, EC 1.3.5.2). Catalysed by dihydroorotate dehydrogenase: pyrD (MT7199_2169).
5) Orotate + 5-Phospho-alpha-D-ribose 1-diphosphate => Orotidine 5'-phosphate. Orotidine 5'-phosphate + Diphosphate <=> Orotate + 5-Phospho-alpha-D-ribose 1-diphosphate (R01870, EC 2.4.2.10). Catalysed by orotate phosphoribosyltransferase: MT7199_0388.
6) Orotidine 5'-phosphate => UMP. Orotidine 5'-phosphate <=> UMP + CO2 (R00965, EC 4.1.1.23). Catalysed by orotidine-5'-phosphate decarboxylase: MT7199_1415.

Reaction sequence 17 (genes listed for only part of it)
1) Sulfur-carrier protein => Adenylyl-[sulfur-carrier protein]. Reaction R07459.
2) Adenylyl-[sulfur-carrier protein] => Thiocarboxy-[sulfur-carrier protein]. Reaction R07461.
3) New starting compound: Glycine => Iminoglycine. Glycine + Oxygen <=> Iminoglycine + Hydrogen peroxide (R07463, EC 1.4.3.19). Catalysed by glycine oxidase: MT7199_0422.
4) 1-Deoxy-D-xylulose 5-phosphate + Iminoglycine + Thiocarboxy-[sulfur-carrier protein] => 2-[(2R,5Z)-2-Carboxy-4-methylthiazol-5(2H)-ylidene]ethyl phosphate. 1-Deoxy-D-xylulose 5-phosphate + Iminoglycine + Thiocarboxy-[sulfur-carrier protein] <=> 2-[(2R,5Z)-2-Carboxy-4-methylthiazol-5(2H)-ylidene]ethyl phosphate + Sulfur-carrier protein + 2 H2O (R10247, EC 2.8.1.10). Catalysed by thiazole synthase: MT7199_0424.
5) 2-[(2R,5Z)-2-Carboxy-4-methylthiazol-5(2H)-ylidene]ethyl phosphate => 2-(2-Carboxy-4-methylthiazol-5-yl)ethyl phosphate. Reaction R09977.
6) New starting compound: Aminoimidazole ribotide => 4-Amino-2-methyl-5-(phosphooxymethyl)pyrimidine. Aminoimidazole ribotide + S-Adenosyl-L-methionine <=> 4-Amino-2-methyl-5-(phosphooxymethyl)pyrimidine + 5'-Deoxyadenosine + L-Methionine + Formate + CO (R03472, EC 4.1.99.17). Catalysed by phosphomethylpyrimidine synthase: MT7199_0430.
7) 4-Amino-2-methyl-5-(phosphooxymethyl)pyrimidine => 4-Amino-5-hydroxymethyl-2-methylpyrimidine diphosphate. ATP + 4-Amino-2-methyl-5-(phosphooxymethyl)pyrimidine <=> ADP + 4-Amino-5-hydroxymethyl-2-methylpyrimidine diphosphate (R04509, EC 2.7.4.7). Catalysed by hydroxymethylpyrimidine/phosphomethylpyrimidine kinase: thiD (MT7199_0429).
8) 4-Amino-5-hydroxymethyl-2-methylpyrimidine diphosphate + 2-(2-Carboxy-4-methylthiazol-5-yl)ethyl phosphate => Thiamin monophosphate. 4-Amino-5-hydroxymethyl-2-methylpyrimidine diphosphate + 2-(2-Carboxy-4-methylthiazol-5-yl)ethyl phosphate <=> Thiamin monophosphate + Diphosphate + CO2 (R10712, EC 2.5.1.3). Catalysed by thiamine-phosphate pyrophosphorylase: MT7199_0421.
9) Thiamin monophosphate => Thiamin diphosphate. ATP + Thiamin monophosphate <=> ADP + Thiamin diphosphate (R00617, EC 2.7.4.16). Catalysed by thiamine-monophosphate kinase: MT7199_3013.

Reaction sequence 18 (genes listed for only part of it)
1) GTP => (8S)-3',8-Cyclo-7,8-dihydroguanosine 5'-triphosphate. GTP + S-Adenosyl-L-methionine + Reduced acceptor <=> (8S)-3',8-Cyclo-7,8-dihydroguanosine 5'-triphosphate + 5'-Deoxyadenosine + L-Methionine + Acceptor (R09394, EC 4.1.99.22). Catalysed by GTP 3',8-cyclase: MT7199_0888, MT7199_3142, MT7199_3369.
2) (8S)-3',8-Cyclo-7,8-dihydroguanosine 5'-triphosphate => Precursor Z. (8S)-3',8-Cyclo-7,8-dihydroguanosine 5'-triphosphate + H2O <=> Precursor Z + Diphosphate (R11372, EC 4.6.1.17). Catalysed by cyclic pyranopterin monophosphate synthase: MT7199_0883, MT7199_3144, MT7199_3367.
3) Precursor Z => Molybdopterin. Precursor Z + 2 Thiocarboxy-[sulfur-carrier protein] <=> Molybdopterin + 2 Sulfur-carrier protein (R09395, EC 2.8.1.12). Catalysed by molybdopterin synthase catalytic subunit: MT7199_0885, MT7199_3152; MoaE-MoaD fusion protein: MT7199_3366.
4) Molybdopterin => Adenylated molybdopterin. Reaction R09726.
5) Adenylated molybdopterin => Molybdoenzyme molybdenum cofactor. Adenylated molybdopterin + Molybdate <=> Molybdoenzyme molybdenum cofactor + AMP + H2O (R09735, EC 2.10.1.1). Catalysed by molybdopterin molybdotransferase: MT7199_0445, MT7199_1018.

Reaction sequence 19 (genes listed for only part of it)
1) Tetrahydrofolate => 5,10-Methylenetetrahydrofolate. 5,10-Methylenetetrahydrofolate + Glycine + H2O <=> Tetrahydrofolate + L-Serine (R00945, EC 2.1.2.1). Catalysed by glycine hydroxymethyltransferase: MT7199_0071, MT7199_1120.
2) 5,10-Methylenetetrahydrofolate <=> 5,10-Methenyltetrahydrofolate. 5,10-Methylenetetrahydrofolate + NADP+ <=> 5,10-Methenyltetrahydrofolate + NADPH (R01220, EC 1.5.1.5). Catalysed by methylenetetrahydrofolate dehydrogenase (NADP+) / methenyltetrahydrofolate cyclohydrolase: folD (MT7199_3404).
3) 5,10-Methenyltetrahydrofolate <=> 10-Formyltetrahydrofolate. 5,10-Methenyltetrahydrofolate + H2O <=> 10-Formyltetrahydrofolate + H+ (R01655, EC 3.5.4.9). Catalysed by methylenetetrahydrofolate dehydrogenase (NADP+) / methenyltetrahydrofolate cyclohydrolase: folD.
4) 10-Formyltetrahydrofolate => Tetrahydrofolate. Reaction R00943.

Further reactions
* Cobalt-sirohydrochlorin => Cobalt-factor III. Cobalt-sirohydrochlorin + S-Adenosyl-L-methionine <=> Cobalt-factor III + S-Adenosyl-L-homocysteine (R05808, EC 2.1.1.151). Catalysed by precorrin-2 C20-methyltransferase / precorrin-3B C17-methyltransferase: MT7199_2097.
* Cobalt-precorrin 4 => Cobalt-precorrin 5A. Cobalt-precorrin 4 + S-Adenosyl-L-methionine <=> Cobalt-precorrin 5A + S-Adenosyl-L-homocysteine (R05810, EC 2.1.1.271). Catalysed by precorrin-4/cobalt-precorrin-4 C11-methyltransferase: MT7199_2102.
* Cobalt-precorrin 6 => Cobalt-dihydro-precorrin 6. Cobalt-precorrin 6 + NADH + H+ <=> Cobalt-dihydro-precorrin 6 + NAD+ (R05812, EC 1.3.1.106). Catalysed by precorrin-6A/cobalt-precorrin-6A reductase: MT7199_2101.
* Cobalt-dihydro-precorrin 6 => Cobalt-precorrin 7. Cobalt-dihydro-precorrin 6 + S-Adenosyl-L-methionine <=> Cobalt-precorrin 7 + S-Adenosyl-L-homocysteine + CO2 (R07774, EC 2.1.1.196). Catalysed by precorrin-6B C5,15-methyltransferase / cobalt-precorrin-6B C5,C15-methyltransferase: MT7199_2103.
* Cobalt-precorrin 7 => Cobalt-precorrin 8. Cobalt-precorrin 7 + S-Adenosyl-L-methionine <=> Cobalt-precorrin 8 + S-Adenosyl-L-homocysteine (R07775, EC 2.1.1.289). Catalysed by precorrin-6B C5,15-methyltransferase / cobalt-precorrin-6B C5,C15-methyltransferase: MT7199_2103.
* Cobalt-precorrin 8 <=> Cobyrinate (R05814, EC 5.4.99.60). Catalysed by precorrin-8X/cobalt-precorrin-8 methylmutase: cobH.
* Cobyrinate => Cob(II)yrinate a,c diamide. Cobyrinate + 2 L-Glutamine + 2 ATP + 2 H2O <=> Cob(II)yrinate a,c diamide + 2 L-Glutamate + 2 ADP + 2 Orthophosphate (R05815, EC 6.3.5.11). Catalysed by cobyrinic acid a,c-diamide synthase: MT7199_2880.
* 3-Ketoglutaryl-[acp] methyl ester => 3-Hydroxyglutaryl-[acp] methyl ester. 3-Ketoglutaryl-[acp] methyl ester + NADPH + H+ <=> 3-Hydroxyglutaryl-[acp] methyl ester + NADP+ (R10116, EC 1.1.1.100). Catalysed by 3-oxoacyl-[acyl-carrier protein] reductase: MT7199_0247, MT7199_1382, MT7199_3621.
* 3-Ketopimeloyl-[acp] methyl ester => 3-Hydroxypimeloyl-[acp] methyl ester. 3-Ketopimeloyl-[acp] methyl ester + NADPH + H+ <=> 3-Hydroxypimeloyl-[acp] methyl ester + NADP+ (R10120, EC 1.1.1.100). Catalysed by 3-oxoacyl-[acyl-carrier protein] reductase: MT7199_0247, MT7199_1382, MT7199_3621.
* Chorismate <=> 4-Hydroxybenzoate. 4-Hydroxybenzoate + Pyruvate <=> Chorismate (R01302, EC 4.1.3.40). Catalysed by chorismate lyase: MT7199_2984.
* 2-Methoxy-6-all-trans-polyprenyl-1,4-benzoquinol => 5-Methoxy-2-methyl-3-(all-trans-polyprenyl)benzene-1,4-diol. S-Adenosyl-L-methionine + 2-Methoxy-6-all-trans-polyprenyl-1,4-benzoquinol <=> S-Adenosyl-L-homocysteine + 5-Methoxy-2-methyl-3-(all-trans-polyprenyl)benzene-1,4-diol (R09737, EC 2.1.1.201). Catalysed by demethylmenaquinone methyltransferase / 2-methoxy-6-polyprenyl-1,4-benzoquinol methylase: menH.
* D-Fructose 6-phosphate => D-Mannose 6-phosphate. D-Mannose 6-phosphate <=> D-Fructose 6-phosphate (R00772, EC 5.3.1.8). Catalysed by mannose-6-phosphate isomerase: MT7199_3297.
* D-Mannose 1-phosphate => GDP-mannose. GTP + D-Mannose 1-phosphate <=> Diphosphate + GDP-mannose (R00885, EC 2.7.7.13). Catalysed by mannose-1-phosphate guanylyltransferase: MT7199_3306.
* D-Glucose 1-phosphate => UDP-glucose. UTP + D-Glucose 1-phosphate <=> Diphosphate + UDP-glucose (R00289, EC 2.7.7.9). Catalysed by UTP--glucose-1-phosphate uridylyltransferase: MT7199_1017.
* UDP-glucose => UDP-glucuronate. UDP-glucose + H2O + 2 NAD+ <=> UDP-glucuronate + 2 NADH + 2 H+ (R00286, EC 1.1.1.22). Catalysed by UDPglucose 6-dehydrogenase: MT7199_0328.
* 2-Oxo-3-hydroxy-4-phosphobutanoate <=> O-Phospho-4-hydroxy-L-threonine. O-Phospho-4-hydroxy-L-threonine + 2-Oxoglutarate <=> 2-Oxo-3-hydroxy-4-phosphobutanoate + L-Glutamate (R05085, EC 2.6.1.52). Catalysed by phosphoserine aminotransferase: MT7199_0903.
* Pyridoxine phosphate => Pyridoxal phosphate. Pyridoxine phosphate + Oxygen <=> Hydrogen peroxide + Pyridoxal phosphate (R00278, EC 1.4.3.5). Catalysed by pyridoxamine 5'-phosphate oxidase: MT7199_2640.
* (2S)-2-Phospholactate => (2S)-Lactyl-2-diphospho-5'-guanosine. (2S)-2-Phospholactate + GTP <=> (2S)-Lactyl-2-diphospho-5'-guanosine + Diphosphate (R09397, EC 2.7.7.68). Catalysed by 2-phospho-L-lactate/phosphoenolpyruvate guanylyltransferase: MT7199_3019.
* (2S)-Lactyl-2-diphospho-5'-guanosine + 7,8-Didemethyl-8-hydroxy-5-deazariboflavin => Coenzyme F420-0. 7,8-Didemethyl-8-hydroxy-5-deazariboflavin + (2S)-Lactyl-2-diphospho-5'-guanosine <=> Coenzyme F420-0 + GMP (R09398, EC 2.7.8.28). Catalysed by LPPG:FO 2-phospho-L-lactate transferase: MT7199_3303.
* 3-Aminopropanal => beta-Alanine. 3-Aminopropanal + NAD+ + H2O <=> beta-Alanine + NADH + H+ (R00904, EC 1.2.1.3). Catalysed by aldehyde dehydrogenase (NAD+): MT7199_0149, MT7199_0227, MT7199_0789.
* 8-Amino-7-(carboxyamino)nonanoate => Dethiobiotin. 8-Amino-7-(carboxyamino)nonanoate + ATP <=> Dethiobiotin + ADP + Orthophosphate (R12934, EC 6.3.3.3). Catalysed by dethiobiotin synthetase: MT7199_1606.
* L-Glutamate => gamma-L-Glutamyl-L-cysteine. ATP + L-Glutamate + L-Cysteine <=> ADP + Orthophosphate + gamma-L-Glutamyl-L-cysteine (R00894, EC 6.3.2.2). Catalysed by glutamate---cysteine ligase: gshA (MT7199_3769).
* D-Ribose 5-phosphate + D-Glyceraldehyde 3-phosphate + L-Glutamine => Pyridoxal phosphate. D-Ribose 5-phosphate + D-Glyceraldehyde 3-phosphate + L-Glutamine <=> Pyridoxal phosphate + L-Glutamate + 3 H2O + Orthophosphate (R10089, EC 4.3.3.6). Catalysed by pyridoxal 5'-phosphate synthase pdxS subunit: snzP (MT7199_2639); pyridoxal 5'-phosphate synthase pdxT subunit: MT7199_2637.
* Chorismate => 4-Amino-4-deoxychorismate. Chorismate + L-Glutamine <=> 4-Amino-4-deoxychorismate + L-Glutamate (R01716, EC 2.6.1.85). Catalysed by para-aminobenzoate synthetase component II: MT7199_0013; para-aminobenzoate synthetase component I: MT7199_1029.
* 4-Amino-4-deoxychorismate => 4-Aminobenzoate. 4-Amino-4-deoxychorismate <=> 4-Aminobenzoate + Pyruvate (R05553, EC 4.1.3.38). Catalysed by 4-amino-4-deoxychorismate lyase: MT7199_0831.
* Heme => Heme O. Heme + H2O + trans,trans-Farnesyl diphosphate <=> Heme O + Diphosphate (R07411, EC 2.5.1.141). Catalysed by heme o synthase: MT7199_1482.
* Heme O => Heme A. Heme O + H2O + 2 Acceptor <=> Heme A + 2 Reduced acceptor (R07412, EC 1.17.99.9). Catalysed by heme a synthase: MT7199_1487.
* GTP => 7,8-Dihydroneopterin 3'-triphosphate. GTP + H2O <=> 7,8-Dihydroneopterin 3'-triphosphate + Formate (R00424, EC 3.5.4.16). Catalysed by GTP cyclohydrolase IA: MT7199_3672.
* 4-Methyl-5-(2-phosphooxyethyl)thiazole + 4-Amino-5-hydroxymethyl-2-methylpyrimidine diphosphate => Thiamin monophosphate. 4-Amino-5-hydroxymethyl-2-methylpyrimidine diphosphate + 4-Methyl-5-(2-phosphooxyethyl)thiazole <=> Diphosphate + Thiamin monophosphate (R03223, EC 2.5.1.3). Catalysed by thiamine-phosphate pyrophosphorylase: MT7199_0421.
* NAD+ => NADP+. ATP + NAD+ <=> ADP + NADP+ (R00104, EC 2.7.1.23). Catalysed by NAD+ kinase: MT7199_1717.
* Dihydrofolate <=> Folate. Dihydrofolate + NAD+ <=> Folate + NADH + H+ (R02235, EC 1.5.1.3). Catalysed by dihydrofolate reductase: MT7199_2796.
* Folate => Tetrahydrofolate. Tetrahydrofolate + 2 NAD+ <=> Folate + 2 NADH + 2 H+ (R00937, EC 1.5.1.3). Catalysed by dihydrofolate reductase: MT7199_2796.
* Tetrahydrofolate <=> THF-L-glutamate. ATP + Tetrahydrofolate + L-Glutamate <=> ADP + Orthophosphate + THF-L-glutamate (R00942, EC 6.3.2.17). Catalysed by dihydrofolate synthase / folylpolyglutamate synthase: folC.
* Folate => Tetrahydrofolate. Tetrahydrofolate + 2 NADP+ <=> Folate + 2 NADPH + 2 H+ (R00940, EC 1.5.1.3). Catalysed by dihydrofolate reductase: MT7199_2796.
* Dihydrofolate <=> Folate. Dihydrofolate + NADP+ <=> Folate + NADPH + H+ (R02236, EC 1.5.1.3). Catalysed by dihydrofolate reductase: MT7199_2796.
* 4-Amino-5-hydroxymethyl-2-methylpyrimidine => 4-Amino-2-methyl-5-(phosphooxymethyl)pyrimidine. ATP + 4-Amino-5-hydroxymethyl-2-methylpyrimidine <=> ADP + 4-Amino-2-methyl-5-(phosphooxymethyl)pyrimidine (R03471, EC 2.7.1.49). Catalysed by hydroxymethylpyrimidine/phosphomethylpyrimidine kinase: thiD.
* Enzyme N6-(dihydrolipoyl)lysine <=> Enzyme N6-(lipoyl)lysine. Enzyme N6-(dihydrolipoyl)lysine + NAD+ <=> Enzyme N6-(lipoyl)lysine + NADH + H+ (R07618, EC 1.8.1.4). Catalysed by dihydrolipoyl dehydrogenase: lpdC (MT7199_0471).
* L-Methionine => S-Adenosyl-L-methionine. Orthophosphate + Diphosphate + S-Adenosyl-L-methionine <=> ATP + L-Methionine + H2O (R00177, EC 2.5.1.6). Catalysed by S-adenosylmethionine synthetase: MT7199_1422.
* Nicotinamide => Nicotinate. Nicotinamide + H2O <=> Nicotinate + Ammonia (R01268, EC 3.5.1.19). Catalysed by nicotinamidase/pyrazinamidase: MT7199_2074.
* Nicotinate => Nicotinate D-ribonucleotide. Nicotinate D-ribonucleotide + Diphosphate + ADP + Orthophosphate <=> Nicotinate + 5-Phospho-alpha-D-ribose 1-diphosphate + ATP + H2O + H+ (R01724, EC 6.3.4.21). Catalysed by nicotinate phosphoribosyltransferase: pncB2 (MT7199_0586), pncB1 (MT7199_1362).
* Cob(I)alamin => Cobamide coenzyme. ATP + Cob(I)alamin <=> Triphosphate + Cobamide coenzyme (R01492, EC 2.5.1.17). Catalysed by cob(I)alamin adenosyltransferase: MT7199_1344; cob(I)alamin adenosyltransferase: MT7199_2881.
* L-Cysteine => [Enzyme]-S-sulfanylcysteine. [Enzyme]-cysteine + L-Cysteine <=> [Enzyme]-S-sulfanylcysteine + L-Alanine (R07460, EC 2.8.1.7). Catalysed by cysteine desulfurase: MT7199_3059.
* Reduced FMN => Dimethylbenzimidazole. Reduced FMN + Oxygen <=> Dimethylbenzimidazole + D-Erythrose 4-phosphate + H2O (R09083, EC 1.13.11.79). Catalysed by 5,6-dimethylbenzimidazole synthase: MT7199_0312.
* 7,8-Dihydrobiopterin => Tetrahydrobiopterin. Tetrahydrobiopterin + NADP+ <=> 7,8-Dihydrobiopterin + NADPH + H+ (R11765, EC 1.5.1.3). Catalysed by dihydrofolate reductase: MT7199_2796.
* THF-polyglutamate <=> THF-polyglutamate. ATP + THF-polyglutamate(n) + L-Glutamate <=> ADP + Orthophosphate + THF-polyglutamate(n+1) (R04241, EC 6.3.2.17). Catalysed by dihydrofolate synthase / folylpolyglutamate synthase: folC.

Name of this pathway: Biosynthesis of cofactors - Mycobacterium tuberculosis 7199-99
KEGG pathway mtub01240

Modules complete in this genome
* Adenine ribonucleotide biosynthesis, IMP => ADP,ATP (M00049)
* Pyrimidine ribonucleotide biosynthesis, UMP => UDP/UTP,CDP/CTP (M00052)
* NAD biosynthesis, aspartate => quinolinate => NAD (M00115)
* Pantothenate biosynthesis, valine/L-aspartate => pantothenate (M00119)
* Coenzyme A biosynthesis, pantothenate => CoA (M00120)
* Cobalamin biosynthesis, cobyrinate a,c-diamide => cobalamin (M00122)
* Biotin biosynthesis, pimeloyl-ACP/CoA => biotin (M00123)
* Siroheme biosynthesis, glutamyl-tRNA => siroheme (M00846)
* Lipoic acid biosynthesis, plants and bacteria, octanoyl-ACP => dihydrolipoyl-E2/H (M00881)
* Heme biosynthesis, bacteria, glutamyl-tRNA => coproporphyrin III => heme (M00926)
* Pyridoxal phosphate biosynthesis, R5P + glyceraldehyde-3P + glutamine => pyridoxal-P (M00916)
